Cardiolipin Biosynthesis CL(11:0/17:0/i-19:0/i-20:0) (SMP0259464)

Organism: Mus musculus
Category: Metabolite Pathway / Metabolic

Summary
Cardiolipin (CL) is an important component of the inner mitochondrial membrane where it constitutes about 20% of the total lipid composition. It is essential for the optimal function of numerous enzymes that are involved in mitochondrial energy metabolism (Wikipedia). Cardiolipin biosynthesis occurs mainly in the mitochondria, but there also exists an alternative synthesis route for CDP-diacylglycerol that takes place in the endoplasmic reticulum. This second route may supplement this pathway. All membrane-localized enzymes are coloured dark green in the image. First, dihydroxyacetone phosphate (or glycerone phosphate) from glycolysis is used by the cytosolic enzyme glycerol-3-phosphate dehydrogenase [NAD(+)] to synthesize sn-glycerol 3-phosphate. Second, the mitochondrial outer membrane enzyme glycerol-3-phosphate acyltransferase esterifies an acyl-group to the sn-1 position of sn-glycerol 3-phosphate to form 1-acyl-sn-glycerol 3-phosphate (lysophosphatidic acid or LPA). Third, the enzyme 1-acyl-sn-glycerol-3-phosphate acyltransferase converts LPA into phosphatidic acid (PA or 1,2-diacyl-sn-glycerol 3-phosphate) by esterifying an acyl-group to the sn-2 position of the glycerol backbone. PA is then transferred to the inner mitochondrial membrane to continue cardiolipin synthesis. Fourth, magnesium-dependent phosphatidate cytidylyltransferase catalyzes the conversion of PA into CDP-diacylglycerol. Fifth, CDP-diacylglycerol--glycerol-3-phosphate 3-phosphatidyltransferase synthesizes phosphatidylglycerophosphate (PGP). Sixth, phosphatidylglycerophosphatase and protein-tyrosine phosphatase dephosphorylates PGP to form phosphatidylglycerol (PG). Last, cardiolipin synthase catalyzes the synthesis of cardiolipin by transferring a phosphatidyl group from a second CDP-diacylglycerol to PG. It requires a divalent metal cation cofactor.

Proteins
Glycerol-3-phosphate dehydrogenase [NAD(+)], cytoplasmic (Gpd1, P13707); Glycerol-3-phosphate dehydrogenase [NAD(+)], cytoplasmic (Gpd1, Q5DTS5); 1-Acyl-sn-glycerol-3-phosphate acyltransferase epsilon (Agpat5, Q9D1E8); 1-acyl-sn-glycerol-3-phosphate acyltransferase epsilon (Agpat5, Q8CGN6); Phosphatidate cytidylyltransferase 2 (Cds2, Q99L43); Phosphatidate cytidylyltransferase 2 (Cds2, Q6NSU1); CDP-diacylglycerol--glycerol-3-phosphate 3-phosphatidyltransferase, mitochondrial (Pgs1, Q8BHF7); CDP-diacylglycerol--glycerol-3-phosphate 3-phosphatidyltransferase, mitochondrial (Pgs1, Q8R4R7); Phosphatidylglycerophosphatase and protein-tyrosine phosphatase 1 (Ptpmt1, Q66GT5); Phosphatidylglycerophosphatase and protein-tyrosine phosphatase 1 (Ptpmt1, Q9D622); Glycerol-3-phosphate acyltransferase; Cardiolipin synthase

Genes in the diagram
Gpam, Crls1

Metabolites
CDP-DG(i-19:0/i-20:0); Coenzyme A; Cytidine monophosphate; Cytidine triphosphate; Dihydroxyacetone phosphate; Glycerol 3-phosphate; Heptadecanoyl-CoA; Hydrogen Ion; NAD; NADH; PG(16:0/16:0); Phosphate; Pyrophosphate; Undecanoyl-CoA; Water

Reactions among these elements
1. Dihydroxyacetone phosphate + NADH => Glycerol 3-phosphate + NAD; catalysed by Glycerol-3-phosphate dehydrogenase [NAD(+)], cytoplasmic (Gpd1)

References
PMID 3027100, PMID 3755721, PMID 3015943, PMID 1721057, PMID 16682971, PMID 16141072